Organism: Mus musculus
Category: Metabolite Pathway / Metabolic
Propagated by homology from SMP0031752

Description
A triglyceride (TG, triacylglycerol, TAG, or triacylglyceride) is an ester derived from glycerol and three fatty acids. Triglycerides are the main constituents of body fat in humans and other animals, as well as vegetable fat. They are also present in the blood to enable the bidirectional transference of adipose fat and blood glucose from the liver, and are a major component of human skin oils (Wikipedia). De novo biosynthesis of triglycerides is also known as the phosphatidic acid pathway, and it is mainly associated with the liver and adipose tissue. All membrane-localized enzymes are coloured dark green in the image. First, dihydroxyacetone phosphate (or glycerone phosphate) from glycolysis is used by the cytosolic enzyme glycerol-3-phosphate dehydrogenase [NAD(+)] to synthesize sn-glycerol 3-phosphate. Second, the mitochondrial outer membrane enzyme glycerol-3-phosphate acyltransferase esterifies an acyl-group to the sn-1 position of sn-glycerol 3-phosphate to form 1-acyl-sn-glycerol 3-phosphate (lysophosphatidic acid or LPA). The next three steps are localized to the endoplasmic reticulum membrane. The enzyme 1-acyl-sn-glycerol-3-phosphate acyltransferase converts LPA into phosphatidic acid (1,2-diacyl-sn-glycerol 3-phosphate) by esterifying an acyl-group to the sn-2 position of the glycerol backbone. Next, magnesium-dependent phosphatidate phosphatase catalyzes the conversion of phosphatidic acid into diacylglycerol. Last, the enzyme diacylglycerol O-acyltransferase synthesizes triacylglycerol from diacylglycerol and a fatty acyl-CoA.

Steps
1. NADH + Dihydroxyacetone phosphate + Hydrogen Ion => NAD + Glycerol 3-phosphate; enzyme: Glycerol-3-phosphate dehydrogenase [NAD(+)], cytoplasmic (Gpd1)
2. Decanoyl-CoA + Glycerol 3-phosphate => Coenzyme A + LPA(10:0/0:0); enzyme: Glycerol-3-phosphate acyltransferase 1, mitochondrial (Gpam)
3. Transport: LPA(10:0/0:0) [Mitochondrial Outer Membrane] => LPA(10:0/0:0) [Endoplasmic Reticulum Membrane]
4. LPA(10:0/0:0) + Tetradecanoyl-CoA => Coenzyme A + PA(10:0/14:0); enzyme: 1-acyl-sn-glycerol-3-phosphate acyltransferase beta (Agpat2)
5. PA(10:0/14:0) + Water => DG(10:0/14:0/0:0) + Phosphate; enzyme: Phosphatidate phosphatase LPIN1 (Lpin1)
6. Anteisotridecanoyl-CoA + DG(10:0/14:0/0:0) => Coenzyme A + TG(10:0/14:0/a-13:0); enzyme: Diacylglycerol O-acyltransferase 1 (Dgat1)

Linked pathways
Glycolysis via Dihydroxyacetone phosphate

Proteins
Diacylglycerol O-acyltransferase 1 (Dgat1, Q9Z2A7); Glycerol-3-phosphate acyltransferase 1, mitochondrial (Gpam, Q61586); Phosphatidate phosphatase LPIN1 (Lpin1, Q91ZP3); 1-acyl-sn-glycerol-3-phosphate acyltransferase beta (Agpat2, Q8K3K7); Glycerol-3-phosphate dehydrogenase [NAD(+)], cytoplasmic (Gpd1, P13707)

Metabolites
Anteisotridecanoyl-CoA; Coenzyme A; DG(10:0/14:0/0:0); Decanoyl-CoA; Dihydroxyacetone phosphate; Glycerol 3-phosphate; Hydrogen Ion; LPA(10:0/0:0); NAD; NADH; PA(10:0/14:0); Phosphate; TG(10:0/14:0/a-13:0); Tetradecanoyl-CoA; Water

References
PMID 8944226, PMID 3027100, PMID 3755721, PMID 3015943, PMID 11792863, PMID 11138012, PMID 16141072

Pathway: De Novo Triacylglycerol Biosynthesis TG(10:0/14:0/a-13:0) (SMP0101291, PW102331)